Pyrimidine metabolism in Campylobacter jejuni subsp. jejuni M129
Subsystem of 1349827.3 (emmamglass/reconstructor), a genome-scale metabolic model of Campylobacter jejuni subsp. jejuni M129. It holds 33 reactions and 30 genes.
The model file names no subsystems; reactions are grouped by the subsystem or pathway that their identifiers have in BiGG, VMH, KEGG or MetaCyc, so a group may be only a fragment of its pathway.
Gene identifiers with a prefix, such as cjl:PJ17_01365, appear to be sequence matches in KEGG and can belong to other species.

1. CARBPSYN-RXN, EC 6.3.5.5
   H2O + 2 ATP + L-Glutamine + H2CO3 => 2 ADP + Phosphate + L-Glutamate + 2 H+ + Carbamoylphosphate  (cytosol)
   Genes: cje:Cj1494c or cjl:PJ17_01365 or haxi:HAALTHF_04080n

2. ASPCARBTRANS-RXN, EC 2.1.3.2
   L-Aspartate + Carbamoylphosphate => Phosphate + H+ + N-Carbamoyl-L-aspartate  (cytosol)
   Genes: cjer:H730_06465

3. Dihydroorotase, EC 3.5.2.3
   N-Carbamoyl-L-aspartate + H+ <=> S-Dihydroorotate + H2O  (cytosol)
   Genes: cjl:PJ17_01275 or cjj:CJJ81176_1210

4. (S)-dihydroorotate:quinone oxidoreductase, EC 1.3.5.2
   Chinone + S-Dihydroorotate <=> Quinol + Orotate  (cytosol)
   Genes: cjl:PJ17_03905

5. OPRT, EC 2.4.2.10
   PPi + H+ + Orotidylic acid <=> Orotate + PRPP  (cytosol)
   Genes: cjer:H730_01465

6. UMP diphosphorylase, EC 2.4.2.9
   Uracil + PRPP => PPi + H+ + UMP  (cytosol)
   Genes: cjl:PJ17_06820

7. Ump Kinase, EC 2.7.4.14, 2.7.4.22, 2.7.4.4
   UMP + ATP + H+ <=> UDP + ADP  (cytosol)
   Genes: cje:Cj1274c

8. Rxnqt-4150, EC 3.1.3.5
   H2O + UMP => Uridine + Phosphate  (cytosol)
   Genes: hip:CGSHiEE_04680 or cje:Cj0293

9. Cytidine-5'-Monophosphate Phosphoribohydrolase, EC 3.2.2.10
   H2O + CMP <=> Cytosine + alpha-D-Ribose 5-phosphate  (cytosol)
   Genes: gni:GNIT_2476

10. ODCase, EC 4.1.1.23
   Orotidylic acid + H+ => CO2 + UMP  (cytosol)
   Genes: cji:CJSA_0354

11. 3-Hydroxypropionate:Nadp+ Oxidoreductase, EC 1.1.1.-, 1.1.1.298
   Hydracrylic acid + NADP <=> 3-Oxopropanoate + NADPH + H+  (cytosol)
   Genes: cjb:BN148_0833c

12. 5'-Nucleotidase (Dcmp), EC 3.1.3.-, 3.1.3.5
   dCMP + H2O => Deoxycytidine + Phosphate  (cytosol)
   Genes: hip:CGSHiEE_04680 or fsa:C5Q98_00870 or cje:Cj0293

13. Cytidine-5'-Monophosphate Phosphohydrolase, EC 3.1.3.5, 3.1.3.91
   H2O + CMP => Cytidine + Phosphate  (cytosol)
   Genes: hip:CGSHiEE_04680 or cje:Cj0293

14. P1,P4-Bis(5'-Uridyl)-Tetraphosphate Uridylohydrolase, EC 3.6.1.17
   UppppU + H2O => UTP + H+ + UMP  (cytosol)
   Genes: nox:C5F49_07400

15. CTP synthase, EC 6.3.4.2
   H2O + ATP + L-Glutamine + UTP => ADP + Phosphate + L-Glutamate + CTP + 2 H+  (cytosol)
   Genes: cjj:CJJ81176_0054 or hhm:BN341_18130

16. ATP:CDP phosphotransferase, EC 2.7.4.6
   ATP + CDP <=> ADP + CTP  (cytosol)
   Genes: cju:C8J_0309

17. CTP aminohydrolase, EC 3.5.4.13
   H2O + CTP + H+ <=> NH3 + UTP  (cytosol)
   Genes: cjl:PJ17_06850

18. Utp:Ammonia Ligase (Adp-Forming), EC 6.3.4.2
   ATP + NH3 + UTP => ADP + Phosphate + CTP + 2 H+  (cytosol)
   Genes: cjj:CJJ81176_0054 or hhm:BN341_18130

19. ATP:UDP phosphotransferase, EC 2.7.4.6
   ATP + UDP <=> ADP + UTP  (cytosol)
   Genes: cju:C8J_0309

20. Atp:2'-Deoxy-5-Hydroxymethylcytidine-5'-Diphosphate Phosphotransferase, EC 2.7.4.6
   2'-Deoxy-5-hydroxymethylcytidine-5'-diphosphate + ATP <=> 2'-Deoxy-5-hydroxymethylcytidine-5'-triphosphate + ADP  (cytosol)
   Genes: cju:C8J_0309

21. Thioredoxin Reductase (Nadph), EC 1.6.4.5, 1.8.1.9
   trdox + NADPH + H+ <=> trdrd + NADP  (cytosol)
   Genes: tsm:ASU32_13775 or cje:Cj0146c or bbev:BBEV_2608 or cjer:H730_03670

22. 2'-Deoxyuridine 5'-diphosphate:oxidized-thioredoxin, EC 1.17.4.1
   UDP + trdrd <=> H2O + dUDP + trdox  (cytosol)
   Genes: cji:CJSA_0024 or cjer:H730_01455

23. ATP:dUMP phosphotransferase, EC 2.7.4.4, 2.7.4.9
   dUMP + ATP + H+ <=> dUDP + ADP  (cytosol)
   Genes: cje:Cj0766c

24. Dudp Phosphotransferase, EC 2.7.4.6
   ATP + dUDP <=> ADP + dUTP  (cytosol)
   Genes: cju:C8J_0309

25. Dutp Pyrophosphatase, EC 3.6.1.19, 3.6.1.23
   dUTP + H2O => PPi + 2 H+ + dUMP  (cytosol)
   Genes: cjl:PJ17_07265

26. 5'-Nucleotidase (Dump), EC 3.1.3.5
   H2O + dUMP => Deoxyuridine + Phosphate  (cytosol)
   Genes: hip:CGSHiEE_04680 or fsa:C5Q98_00870 or cje:Cj0293

27. 5,10-Methylenetetrahydrofolate,Nadph:Dump C-Methyltransferase, EC 2.1.1.148
   5-10-Methylenetetrahydrofolate + dUMP + FADH2 <=> FAD + Tetrahydrofolate + dTMP  (cytosol)
   Genes: cju:C8J_0025

28. Thymidylate Kinase, EC 2.7.4.12, 2.7.4.13, 2.7.4.9
   dTMP + ATP + H+ <=> dTDP + ADP  (cytosol)
   Genes: cje:Cj0766c

29. Dtdp Phosphotransferase, EC 2.7.4.6
   ATP + dTDP <=> TTP + ADP  (cytosol)
   Genes: cju:C8J_0309

30. 5'-nucleotidase (dTMP), EC 3.1.3.35, 3.1.3.5
   H2O + dTMP => Thymidine + Phosphate  (cytosol)
   Genes: hip:CGSHiEE_04680 or fsa:C5Q98_00870 or cje:Cj0293

31. Dctp Deaminase, EC 3.5.4.13
   H2O + H+ + dCTP <=> NH3 + dUTP  (cytosol)
   Genes: cjl:PJ17_06850

32. 2'-Deoxycytidine diphosphate:oxidized-thioredoxin 2'-oxidoreductase, EC 1.17.4.1
   CDP + trdrd <=> dCDP + H2O + trdox  (cytosol)
   Genes: cji:CJSA_0024 or cjer:H730_01455

33. Dcdp Phosphotransferase, EC 2.7.4.6
   ATP + dCDP <=> dCTP + ADP  (cytosol)
   Genes: cju:C8J_0309